A KEGG organism pathway
Organism: Aeromonas hydrophila YL17 (Prokaryotes > Bacteria > other Gammaproteobacteria > Aeromonas)
Genes are placed on KEGG's reference pathway by orthology. The organism may not use every step.

Reaction sequence 1
Step 1: Pyruvate + Thiamin diphosphate => 2-(alpha-Hydroxyethyl)thiamine diphosphate. Pyruvate + Thiamin diphosphate <=> 2-(alpha-Hydroxyethyl)thiamine diphosphate + CO2 (R00014, EC 1.2.4.1). Catalysed by pyruvate dehydrogenase E1 component: aceE (AI20_21775).
Step 2: 2-(alpha-Hydroxyethyl)thiamine diphosphate + Enzyme N6-(lipoyl)lysine <=> [Dihydrolipoyllysine-residue acetyltransferase] S-acetyldihydrolipoyllysine + Thiamin diphosphate (R03270, EC 1.2.4.1). Catalysed by pyruvate dehydrogenase E1 component: aceE.
Step 3: [Dihydrolipoyllysine-residue acetyltransferase] S-acetyldihydrolipoyllysine <=> Acetyl-CoA + Enzyme N6-(dihydrolipoyl)lysine. Acetyl-CoA + Enzyme N6-(dihydrolipoyl)lysine <=> CoA + [Dihydrolipoyllysine-residue acetyltransferase] S-acetyldihydrolipoyllysine (R02569, EC 2.3.1.12). Catalysed by pyruvate dehydrogenase E2 component (dihydrolipoyllysine-residue acetyltransferase): aceF (AI20_21780).
  Alternative to steps 1-3: Pyruvate => Acetyl-CoA. Pyruvate + CoA + NAD+ <=> Acetyl-CoA + CO2 + NADH + H+ (R00209, EC 1.2.1.104). Catalysed by pyruvate dehydrogenase E1 component: aceE; dihydrolipoyl dehydrogenase: AI20_21785; pyruvate dehydrogenase E2 component (dihydrolipoyllysine-residue acetyltransferase): aceF. Alternatively: 2 Reduced ferredoxin + Acetyl-CoA + CO2 + 2 H+ <=> 2 Oxidized ferredoxin + Pyruvate + CoA (R01196, EC 1.2.7.1). Catalysed by pyruvate-ferredoxin/flavodoxin oxidoreductase: AI20_11700, AI20_03470. Alternatively: Pyruvate + CoA + Oxidized flavodoxin <=> Acetyl-CoA + CO2 + Reduced flavodoxin (R10866, EC 1.2.8.1). Catalysed by pyruvate-ferredoxin/flavodoxin oxidoreductase: AI20_11700, AI20_03470.
Step 4: Enzyme N6-(dihydrolipoyl)lysine <=> Enzyme N6-(lipoyl)lysine. Enzyme N6-(dihydrolipoyl)lysine + NAD+ <=> Enzyme N6-(lipoyl)lysine + NADH + H+ (R07618, EC 1.8.1.4). Catalysed by dihydrolipoyl dehydrogenase: AI20_21785.

Reaction sequence 2
Step 1: Acetyl-CoA <=> Acetyl phosphate. Acetyl-CoA + Orthophosphate <=> CoA + Acetyl phosphate (R00230, EC 2.3.1.8). Catalysed by phosphate acetyltransferase: AI20_14800; putative phosphotransacetylase: AI20_12535.
Step 2: Acetyl phosphate <=> Acetate. ATP + Acetate <=> ADP + Acetyl phosphate (R00315, EC 2.7.2.1). Catalysed by acetate kinase: AI20_01430, AI20_14795.

Reaction sequence 3
Step 1: Phosphoenolpyruvate + CO2 => Oxaloacetate. Orthophosphate + Oxaloacetate <=> H2O + Phosphoenolpyruvate + CO2 (R00345, EC 4.1.1.31). Catalysed by phosphoenolpyruvate carboxylase: AI20_16385.
Step 2: Oxaloacetate <=> (S)-Malate. (S)-Malate + NAD+ <=> Oxaloacetate + NADH + H+ (R00342, EC 1.1.1.37). Catalysed by malate dehydrogenase: AI20_16040.

Further reactions
  (S)-Malate <=> Pyruvate + CO2. (S)-Malate + NADP+ <=> Pyruvate + CO2 + NADPH + H+ (R00216, EC 1.1.1.40). Catalysed by malate dehydrogenase (oxaloacetate-decarboxylating)(NADP+): AI20_20080.
  Pyruvate <=> Phosphoenolpyruvate. ATP + Pyruvate + H2O <=> AMP + Phosphoenolpyruvate + Orthophosphate (R00199, EC 2.7.9.2). Catalysed by pyruvate, water dikinase: AI20_05985.
  Phosphoenolpyruvate => Pyruvate. ATP + Pyruvate <=> ADP + Phosphoenolpyruvate (R00200, EC 2.7.1.40). Catalysed by pyruvate kinase: AI20_12425, AI20_04130.
  Acetyl phosphate => Acetate. Acetyl phosphate + H2O <=> Acetate + Orthophosphate (R00317, EC 3.6.1.7). Catalysed by acylphosphatase: AI20_08185.
  Acetyl-CoA + Formate <=> Pyruvate. Acetyl-CoA + Formate <=> CoA + Pyruvate (R00212, EC 2.3.1.54). Catalysed by formate C-acetyltransferase: AI20_09460.
  Acetate <=> Acetyl adenylate. ATP + Acetate <=> Diphosphate + Acetyl adenylate (R00316, EC 6.2.1.1). Catalysed by acetyl-CoA synthetase: AI20_02620.
  Acetyl adenylate <=> Acetyl-CoA. Acetyl adenylate + CoA <=> AMP + Acetyl-CoA (R00236, EC 6.2.1.1). Catalysed by acetyl-CoA synthetase: AI20_02620.
  Acetyl-CoA => Acetoacetyl-CoA. 2 Acetyl-CoA <=> CoA + Acetoacetyl-CoA (R00238, EC 2.3.1.9). Catalysed by acetyl-CoA C-acetyltransferase: AI20_07745.
  Acetyl-CoA => (S)-Malate. (S)-Malate + CoA <=> Acetyl-CoA + H2O + Glyoxylate (R00472, EC 2.3.3.9). Catalysed by malate synthase: AI20_05260.
  (S)-Malate <=> Pyruvate. (S)-Malate + NAD+ <=> Pyruvate + CO2 + NADH + H+ (R00214, EC 1.1.1.38). Catalysed by malate dehydrogenase (oxaloacetate-decarboxylating): AI20_12830, AI20_13025, AI20_04080.
  Acetyl-CoA => Malonyl-CoA. ATP + Acetyl-CoA + HCO3- <=> ADP + Orthophosphate + Malonyl-CoA (R00742, EC 6.4.1.2). Catalysed by acetyl-CoA carboxylase, biotin carboxylase subunit: AI20_02605; acetyl-CoA carboxylase carboxyl transferase subunit alpha: AI20_13265; acetyl-CoA carboxylase carboxyl transferase subunit beta: AI20_06060; acetyl-CoA carboxylase biotin carboxyl carrier protein: AI20_02610.
  Acetyl-CoA => alpha-Isopropylmalate. alpha-Isopropylmalate + CoA <=> Acetyl-CoA + 3-Methyl-2-oxobutanoic acid + H2O (R01213, EC 2.3.3.13). Catalysed by 2-isopropylmalate synthase: AI20_14835, AI20_05820.
  (R)-Lactate => Pyruvate. (R)-Lactate + Acceptor <=> Pyruvate + Reduced acceptor (R00297, EC 1.1.99.6). Catalysed by D-lactate dehydrogenase: AI20_06650.
  (R)-Lactate <=> Pyruvate. (R)-Lactate + NAD+ <=> Pyruvate + NADH + H+ (R00704, EC 1.1.1.28). Catalysed by D-lactate dehydrogenase: AI20_20300.
  Oxaloacetate <=> Phosphoenolpyruvate. ATP + Oxaloacetate <=> ADP + Phosphoenolpyruvate + CO2 (R00341, EC 4.1.1.49). Catalysed by phosphoenolpyruvate carboxykinase (ATP): AI20_16550.
  Phosphoenolpyruvate => Pyruvate. Nucleoside triphosphate + Pyruvate <=> NDP + Phosphoenolpyruvate (R02320, EC 2.7.1.40). Catalysed by pyruvate kinase: AI20_12425, AI20_04130.
  (S)-Malate <=> Fumarate. (S)-Malate <=> Fumarate + H2O (R01082, EC 4.2.1.2). Catalysed by fumarate hydratase, class I: AI20_09160; fumarate hydratase, class II: AI20_02900.
  Fumarate => Succinate. Quinone + Succinate <=> Hydroquinone + Fumarate (R02164, EC 1.3.5.1). Catalysed by succinate dehydrogenase flavoprotein subunit: AI20_03300; succinate dehydrogenase iron-sulfur subunit: AI20_03295; succinate dehydrogenase subunit C: AI20_03290; succinate dehydrogenase subunit D: AI20_03285.
  Acetaldehyde <=> Acetyl-CoA. Acetaldehyde + CoA + NAD+ <=> Acetyl-CoA + NADH + H+ (R00228, EC 1.2.1.10). Catalysed by acetaldehyde dehydrogenase (acetylating): AI20_12505; acetaldehyde dehydrogenase / alcohol dehydrogenase: AI20_06375.
  Acetaldehyde <=> Acetate. Acetaldehyde + NAD+ + H2O <=> Acetate + NADH + H+ (R00710, EC 1.2.1.3). Catalysed by aldehyde dehydrogenase (NAD+): AI20_12750.
  Acetaldehyde <=> Acetate. Acetaldehyde + NADP+ + H2O <=> Acetate + NADPH + H+ (R00711, EC 1.2.1.-). Catalysed by aldehyde dehydrogenase: AI20_13000.
  Ethanol <=> Acetaldehyde. Ethanol + NAD+ <=> Acetaldehyde + NADH + H+ (R00754, EC 1.1.1.1). Catalysed by S-(hydroxymethyl)glutathione dehydrogenase / alcohol dehydrogenase: AI20_18430; acetaldehyde dehydrogenase / alcohol dehydrogenase: AI20_06375; alcohol dehydrogenase: AI20_11875.
  (R)-S-Lactoylglutathione => (R)-Lactate. (R)-S-Lactoylglutathione + H2O <=> Glutathione + (R)-Lactate (R01736, EC 3.1.2.6). Catalysed by hydroxyacylglutathione hydrolase: AI20_11335, AI20_08145.
  (R)-S-Lactoylglutathione <=> Methylglyoxal. (R)-S-Lactoylglutathione <=> Glutathione + Methylglyoxal (R02530, EC 4.4.1.5). Catalysed by lactoylglutathione lyase: AI20_06250, AI20_21175.

This pathway is Pyruvate metabolism - Aeromonas hydrophila YL17.
KEGG pathway ahd00620
Class: Metabolism > Carbohydrate metabolism

Modules complete in this genome
  Phosphate acetyltransferase-acetate kinase pathway, acetyl-CoA => acetate (M00579)
  CAM (Crassulacean acid metabolism), dark (M00168)
  Pyruvate oxidation, pyruvate => acetyl-CoA (M00307)
